One subsystem of SRR9221997.asm1 (Gibbons-Lab/2021_microbiome_course_data), a genome-scale metabolic model of an organism or community that the file does not name: 3 reactions and 2 genes.
The model file names no subsystems; reactions are grouped by the subsystem or pathway that their identifiers have in BiGG, VMH, KEGG or MetaCyc, so a group may be only a fragment of its pathway.

1. L-aspartate oxidase, EC 1.4.1.21
   L-Aspartate + Nicotinamide adenine dinucleotide → 2 H+ + Iminoaspartate + Nicotinamide adenine dinucleotide - reduced  (cytosol)
   Genes: k141_143_6

2. L-aspartate oxidase, EC 1.4.1.21
   L-Aspartate + Nicotinamide adenine dinucleotide phosphate → 2 H+ + Iminoaspartate + Nicotinamide adenine dinucleotide phosphate - reduced  (cytosol)
   Genes: k141_143_6

3. NAPRTase (rev), EC 2.4.2.11
   H+ + Nicotinate + 5-Phospho-alpha-D-ribose 1-diphosphate ⇌ Nicotinate D-ribonucleotide + Diphosphate  (cytosol)
   Genes: k141_166_63

Genes: k141_143_6, k141_166_63

Subsystem: Nicotinate and nicotinamide metabolism